Pathway: Metabolic pathways - Crocuta crocuta (spotted hyena) (part 10 of 11)
KEGG pathway ccru01100
Organism: Crocuta crocuta (spotted hyena) (Eukaryotes > Animals > Mammals > Carnivora)
Projected from a reference pathway through KEGG orthologs, so not all of it need apply to this organism.
Only part of this genome's gene assignments is listed here.

## Further reactions
* Protein N6,N6-dimethyl-L-lysine <=> Protein N6,N6,N6-trimethyl-L-lysine. S-Adenosyl-L-methionine + Protein N6,N6-dimethyl-L-lysine <=> S-Adenosyl-L-homocysteine + Protein N6,N6,N6-trimethyl-L-lysine (R04867, EC 2.1.1.354, 2.1.1.355, 2.1.1.356, 2.1.1.359, 2.1.1.360, 2.1.1.366). Catalysed by [histone H3]-lysine4 N-trimethyltransferase ASH1L: ASH1L; [histone H3]-lysine4 N-trimethyltransferase MLL1: KMT2A; [histone H3]-lysine4 N-trimethyltransferase MLL3: KMT2C; [histone H3]-lysine4 N-trimethyltransferase MLL5: KMT2E; [histone H3]-N6,N6-dimethyl-lysine9 N-methyltransferase: SETDB1 (144238696); [histone H3]-lysine4 N-trimethyltransferase SETD1: SETD1B, SETD1A; [histone H3]-lysine36 N-trimethyltransferase: SETD2; [histone H3]-lysine36 N-dimethyltransferase NSD2: NSD2; [histone H3]-lysine4/36 N-trimethyltransferase SMYD: SMYD2, SMYD1, SMYD3; [histone H3]-lysine79 N-trimethyltransferase: DOT1L; [histone H3]-lysine27 N-trimethyltransferase EZH2: EZH2; [histone H3]-lysine9 N-trimethyltransferase PRDM2: PRDM2; [histone H3]-lysine4 N-trimethyltransferase MLL4: KMT2B; [histone H3]-lysine36 N-dimethyltransferase NSD1: NSD1; [histone H3]-lysine27 N-trimethyltransferase EZH1: EZH1.
* Glutaminyl-tRNA <=> L-Glutamyl-tRNA(Gln). Glutaminyl-tRNA + L-Glutamate + Orthophosphate + ADP <=> L-Glutamyl-tRNA(Gln) + L-Glutamine + ATP + H2O (R03905, EC 6.3.5.7). Catalysed by aspartyl-tRNA(Asn)/glutamyl-tRNA(Gln) amidotransferase subunit B: GATB (144237244); aspartyl-tRNA(Asn)/glutamyl-tRNA(Gln) amidotransferase subunit C: GATC (144233180).
* Chondroitin <=> Dermatan (R04104, EC 5.1.3.19). Catalysed by chondroitin-glucuronate 5-epimerase: DSE (144237162), DSEL (144242717).
* 3-Hydroxyisovaleryl-CoA <=> 3-Methylcrotonyl-CoA. 3-Hydroxyisovaleryl-CoA <=> 3-Methylcrotonyl-CoA + H2O (R04137, EC 4.2.1.17). Catalysed by enoyl-CoA hydratase: ECHS1; enoyl-CoA hydratase / 3-hydroxyacyl-CoA dehydrogenase / 3,2-trans-enoyl-CoA isomerase: EHHADH; enoyl-CoA hydratase / long-chain 3-hydroxyacyl-CoA dehydrogenase: HADHA.
* 2-Acyl-1-alkyl-sn-glycero-3-phosphate <=> 1-Alkyl-2-acylglycerol. 2-Acyl-1-alkyl-sn-glycero-3-phosphate + H2O <=> 1-Alkyl-2-acylglycerol + Orthophosphate (R04162, EC 3.1.3.4). Catalysed by phospholipid phosphatase: PLPP2, PLPP3, PLPP1.
* alpha-D-Galactosyl-(1->4)-beta-D-galactosyl-(1->4)-beta-D-glucosyl-(1<->1)-ceramide <=> Lactosylceramide. alpha-D-Galactosyl-(1->4)-beta-D-galactosyl-(1->4)-beta-D-glucosyl-(1<->1)-ceramide + H2O <=> D-Galactose + Lactosylceramide (R03618, EC 3.2.1.22). Catalysed by alpha-galactosidase: GLA.
* (2S,3S)-3-Hydroxy-2-methylbutanoyl-CoA <=> 2-Methylacetoacetyl-CoA. (2S,3S)-3-Hydroxy-2-methylbutanoyl-CoA + NAD+ <=> 2-Methylacetoacetyl-CoA + NADH + H+ (R04203, EC 1.1.1.178, 1.1.1.35). Catalysed by 3-hydroxyacyl-CoA dehydrogenase: HADH; enoyl-CoA hydratase / 3-hydroxyacyl-CoA dehydrogenase / 3,2-trans-enoyl-CoA isomerase: EHHADH; 3-hydroxyacyl-CoA dehydrogenase / 3-hydroxy-2-methylbutyryl-CoA dehydrogenase: HSD17B10 (144218426).
* (2S,3S)-3-Hydroxy-2-methylbutanoyl-CoA <=> 2-Methylbut-2-enoyl-CoA. (2S,3S)-3-Hydroxy-2-methylbutanoyl-CoA <=> 2-Methylbut-2-enoyl-CoA + H2O (R04204, EC 4.2.1.17). Catalysed by enoyl-CoA hydratase: ECHS1; enoyl-CoA hydratase / 3-hydroxyacyl-CoA dehydrogenase / 3,2-trans-enoyl-CoA isomerase: EHHADH; enoyl-CoA hydratase / long-chain 3-hydroxyacyl-CoA dehydrogenase: HADHA.
* 2-Methylbut-2-enoyl-CoA <=> (S)-2-Methylbutanoyl-CoA. (S)-2-Methylbutanoyl-CoA + Acceptor <=> 2-Methylbut-2-enoyl-CoA + Reduced acceptor (R03172, EC 1.3.8.1, 1.3.8.5, 1.3.8.7). Catalysed by butyryl-CoA dehydrogenase: ACADS; acyl-CoA dehydrogenase: ACADM; short-chain 2-methylacyl-CoA dehydrogenase: ACADSB.
* 2-Aminoethylphosphonate <=> CMP-2-aminoethylphosphonate. CTP + 2-Aminoethylphosphonate <=> Diphosphate + CMP-2-aminoethylphosphonate (R04247, EC 2.7.7.14). Catalysed by ethanolamine-phosphate cytidylyltransferase: PCYT2.
* CMP-2-aminoethylphosphonate <=> Diacylglyceryl-2-aminoethylphosphonate. CMP-2-aminoethylphosphonate + 1,2-Diacyl-sn-glycerol <=> CMP + Diacylglyceryl-2-aminoethylphosphonate (R04920, EC 2.7.8.1). Catalysed by choline/ethanolamine phosphotransferase: CEPT1.
* 1-(1-Alkenyl)-sn-glycero-3-phosphoethanolamine <=> O-1-Alk-1-enyl-2-acyl-sn-glycero-3-phosphoethanolamine. Acyl-CoA + 1-(1-Alkenyl)-sn-glycero-3-phosphoethanolamine <=> CoA + O-1-Alk-1-enyl-2-acyl-sn-glycero-3-phosphoethanolamine (R04413, EC 2.3.1.121). Catalysed by lysophospholipid acyltransferase: LPCAT4.
* O-1-Alk-1-enyl-2-acyl-sn-glycero-3-phosphoethanolamine <=> 1-Alkyl-2-acylglycerophosphoethanolamine. 1-Alkyl-2-acylglycerophosphoethanolamine + 2 Ferrocytochrome b5 + Oxygen + 2 H+ <=> O-1-Alk-1-enyl-2-acyl-sn-glycero-3-phosphoethanolamine + 2 Ferricytochrome b5 + 2 H2O (R04571, EC 1.14.19.77). Catalysed by plasmanylethanolamine desaturase: PEDS1 (144243298).
* O-1-Alk-1-enyl-2-acyl-sn-glycero-3-phosphoethanolamine <=> 1-Alkenyl-2-acylglycerol. O-1-Alk-1-enyl-2-acyl-sn-glycero-3-phosphoethanolamine + CMP <=> 1-Alkenyl-2-acylglycerol + CDP-ethanolamine (R07384, EC 2.7.8.1). Catalysed by choline/ethanolamine phosphotransferase: CEPT1.
* O-1-Alk-1-enyl-2-acyl-sn-glycero-3-phosphoethanolamine <=> 2-Acyl-1-(1-alkenyl)-sn-glycero-3-phosphate. O-1-Alk-1-enyl-2-acyl-sn-glycero-3-phosphoethanolamine + H2O <=> 2-Acyl-1-(1-alkenyl)-sn-glycero-3-phosphate + Ethanolamine (R07385, EC 3.1.4.4). Catalysed by phospholipase D1/2: PLD2, PLD1; phospholipase D3/4: PLD3, PLD4.
* Phosphatidylinositol-3,4,5-trisphosphate <=> 1-Phosphatidyl-D-myo-inositol 4,5-bisphosphate. Phosphatidylinositol-3,4,5-trisphosphate + H2O <=> 1-Phosphatidyl-D-myo-inositol 4,5-bisphosphate + Orthophosphate (R04513, EC 3.1.3.67). Catalysed by phosphatidylinositol-3,4,5-trisphosphate 3-phosphatase and dual-specificity protein phosphatase PTEN: PTEN.
* Phosphatidylinositol-3,4,5-trisphosphate <=> 1-Phosphatidyl-D-myo-inositol 4,5-bisphosphate. ATP + 1-Phosphatidyl-D-myo-inositol 4,5-bisphosphate <=> ADP + Phosphatidylinositol-3,4,5-trisphosphate (R04545, EC 2.7.1.153). Catalysed by phosphatidylinositol-4,5-bisphosphate 3-kinase catalytic subunit alpha/beta/delta: PIK3CB (144225483), PIK3CD (144231399), PIK3CA (144236923); phosphatidylinositol-4,5-bisphosphate 3-kinase catalytic subunit gamma: PIK3CG (144226806).
* D-Galactosyl-N-acetyl-D-galactosaminyl-(N-acetylneuraminyl)-D-galactosyl-D-glucosylceramide <=> N-Acetyl-D-galactosaminyl-(N-acetylneuraminyl)-D-galactosyl-D-glucosylceramide. D-Galactosyl-N-acetyl-D-galactosaminyl-(N-acetylneuraminyl)-D-galactosyl-D-glucosylceramide + H2O <=> N-Acetyl-D-galactosaminyl-(N-acetylneuraminyl)-D-galactosyl-D-glucosylceramide + D-Galactose (R04633, EC 3.2.1.23). Catalysed by beta-galactosidase: GLB1.
* GM3 <=> Lactosylceramide. Lactosylceramide + N-Acetylneuraminate <=> GM3 + H2O (R03491, EC 3.2.1.18). Catalysed by sialidase-1: NEU1; sialidase-2/3/4: NEU4, NEU2, NEU3.
* 5-Hydroxyindoleacetaldehyde <=> 5-Hydroxyindoleacetate. 5-Hydroxyindoleacetaldehyde + NAD+ + H2O <=> 5-Hydroxyindoleacetate + H+ + NADH (R04903, EC 1.2.1.3). Catalysed by aldehyde dehydrogenase (NAD+): ALDH3A2, ALDH16A1, ALDH2, ALDH1B1; aldehyde dehydrogenase family 9 member A1: ALDH9A1; aldehyde dehydrogenase family 7 member A1: ALDH7A1.
* 5-Hydroxyindoleacetaldehyde <=> 5-Hydroxyindoleacetate. 5-Hydroxyindoleacetaldehyde + Oxygen + H2O <=> 5-Hydroxyindoleacetate + Hydrogen peroxide (R04904, EC 1.2.3.1). Catalysed by aldehyde oxidase: 144217882.
* 5-Hydroxykynurenamine <=> 4,6-Dihydroxyquinoline. 5-Hydroxykynurenamine + H2O + Oxygen <=> 4,6-Dihydroxyquinoline + Ammonia + Hydrogen peroxide + H2O (R04908, EC 1.4.3.4). Catalysed by monoamine oxidase: MAOB, MAOA.
* 5-Hydroxykynurenamine <=> 5-Hydroxykynurenine. 5-Hydroxykynurenamine + CO2 <=> 5-Hydroxykynurenine (R04909, EC 4.1.1.28). Catalysed by aromatic-L-amino-acid/L-tryptophan decarboxylase: DDC.
* Se-Methyl-L-selenocysteine <=> Methaneselenol. Se-Methyl-L-selenocysteine + H2O <=> Pyruvate + Ammonia + Methaneselenol (R09366, EC 4.4.1.13). Catalysed by kynurenine---oxoglutarate transaminase / cysteine-S-conjugate beta-lyase / glutamine---phenylpyruvate transaminase: KYAT3, KYAT1.
* L-Selenocystathionine <=> Selenohomocysteine. L-Selenocystathionine + H2O <=> Selenohomocysteine + Ammonia + Pyruvate (R04941, EC 4.4.1.13). Catalysed by kynurenine---oxoglutarate transaminase / cysteine-S-conjugate beta-lyase / glutamine---phenylpyruvate transaminase: KYAT3, KYAT1.
* D-Urobilinogen <=> Bilirubin beta-diglucuronide. Bilirubin beta-diglucuronide + 2 H2O + 3 Reduced acceptor <=> D-Urobilinogen + 2 D-Glucuronate + 3 Acceptor (R04979, EC 3.2.1.31). Catalysed by beta-glucuronidase: GUSB.
* GA1 <=> GA2. GA1 + H2O <=> GA2 + D-Galactose (R05112, EC 3.2.1.23). Catalysed by beta-galactosidase: GLB1.
* trans-3-Chloroacrylic acid <=> trans-3-Chloroallyl aldehyde. trans-3-Chloroallyl aldehyde + H2O <=> trans-3-Chloroacrylic acid + 2 H+ (R05237, EC 1.2.1.3). Catalysed by aldehyde dehydrogenase (NAD+): ALDH3A2, ALDH16A1, ALDH2, ALDH1B1.
* trans-3-Chloroallyl aldehyde <=> trans-3-Chloro-2-propene-1-ol. trans-3-Chloro-2-propene-1-ol + NAD+ <=> trans-3-Chloroallyl aldehyde + NADH + H+ (R05233, EC 1.1.1.1). Catalysed by S-(hydroxymethyl)glutathione dehydrogenase / alcohol dehydrogenase: ADH5.
* cis-3-Chloroacrylic acid <=> cis-3-Chloroallyl aldehyde. cis-3-Chloroallyl aldehyde + H2O <=> cis-3-Chloroacrylic acid + 2 H+ (R05238, EC 1.2.1.3). Catalysed by aldehyde dehydrogenase (NAD+): ALDH3A2, ALDH16A1, ALDH2, ALDH1B1.
* cis-3-Chloroallyl aldehyde <=> cis-3-Chloro-2-propene-1-ol. cis-3-Chloro-2-propene-1-ol + NAD+ <=> cis-3-Chloroallyl aldehyde + NADH + H+ (R05234, EC 1.1.1.1). Catalysed by S-(hydroxymethyl)glutathione dehydrogenase / alcohol dehydrogenase: ADH5.
* Chloroacetic acid <=> Chloroacetaldehyde. Chloroacetaldehyde + NAD+ + H2O <=> Chloroacetic acid + NADH + H+ (R05286, EC 1.2.1.3). Catalysed by aldehyde dehydrogenase (NAD+): ALDH3A2, ALDH16A1, ALDH2, ALDH1B1.
* cis-2-Chloro-4-carboxymethylenebut-2-en-1,4-olide <=> 2-Chloromaleylacetate. cis-2-Chloro-4-carboxymethylenebut-2-en-1,4-olide + H2O <=> 2-Chloromaleylacetate (R05511, EC 3.1.1.45). Catalysed by carboxymethylenebutenolidase: CMBL.
* 1-Phosphatidyl-1D-myo-inositol 3,5-bisphosphate <=> 1-Phosphatidyl-1D-myo-inositol 3-phosphate. ATP + 1-Phosphatidyl-1D-myo-inositol 3-phosphate <=> ADP + 1-Phosphatidyl-1D-myo-inositol 3,5-bisphosphate (R05802, EC 2.7.1.150). Catalysed by 1-phosphatidylinositol-3-phosphate 5-kinase: PIKFYVE (144237389).
* GD1a <=> GM1b. CMP-N-acetylneuraminate + GM1b <=> CMP + GD1a (R05959, EC 2.4.3.7). Catalysed by N-acetylgalactosaminide alpha-2,6-sialyltransferase (sialyltransferase 7D): ST6GALNAC4; N-acetylgalactosaminide alpha-2,6-sialyltransferase (sialyltransferase 7E): ST6GALNAC5 (144237417).
* Forssman antigen <=> Globoside. UDP-N-acetyl-D-galactosamine + Globoside <=> UDP + Forssman antigen (R05965, EC 2.4.1.88). Catalysed by globoside alpha-N-acetylgalactosaminyltransferase: GBGT1.
* Type IA glycolipid <=> IV2Fuc-Lc4Cer. UDP-N-acetyl-D-galactosamine + IV2Fuc-Lc4Cer <=> UDP + Type IA glycolipid (R06167, EC 2.4.1.40). Catalysed by histo-blood group ABO system transferase: 144226827.
* L-Allothreonine <=> Glycine. L-Allothreonine <=> Glycine + Acetaldehyde (R06171, EC 4.1.2.48). Catalysed by threonine aldolase: 144225155.
* Type II A antigen <=> IV2Fuc-nLc4Cer. UDP-N-acetyl-D-galactosamine + IV2Fuc-nLc4Cer <=> UDP + Type II A antigen (R06187, EC 2.4.1.40). Catalysed by histo-blood group ABO system transferase: 144226827.
* Type IIIH glycolipid <=> Type IIIA glycolipid. UDP-N-acetyl-D-galactosamine + Type IIIH glycolipid <=> UDP + Type IIIA glycolipid (R06197, EC 2.4.1.40). Catalysed by histo-blood group ABO system transferase: 144226827.
* 20-HETE <=> Arachidonate. Arachidonate + [Reduced NADPH---hemoprotein reductase] + Oxygen <=> 20-HETE + [Oxidized NADPH---hemoprotein reductase] + H2O (R07041, EC 1.14.14.80). Catalysed by long-chain fatty acid omega-monooxygenase: CYP2U1 (144243400).
* 11H-14,15-EETA <=> 15(S)-HPETE. 15(S)-HPETE <=> 11H-14,15-EETA (R07043, EC 1.14.14.1). Catalysed by cytochrome P450 family 2 subfamily J: CYP2J2.
* 15(S)-HPETE <=> Arachidonate. Arachidonate + Oxygen <=> 15(S)-HPETE (R01593, EC 1.13.11.33). Catalysed by arachidonate 15-lipoxygenase: ALOX15; arachidonate 15-lipoxygenase (second type) / 8-lipoxygenase (S-type): ALOX15B.
* 15(S)-HPETE <=> 15H-11,12-EETA (R07042, EC 1.14.14.1). Catalysed by cytochrome P450 family 2 subfamily J: CYP2J2.
* 15H-11,12-EETA <=> 11,12,15-THETA. 15H-11,12-EETA + H2O <=> 11,12,15-THETA (R07044, EC 1.14.14.1). Catalysed by cytochrome P450 family 2 subfamily J: CYP2J2.
* 11H-14,15-EETA <=> 11,14,15-THETA. 11H-14,15-EETA + H2O <=> 11,14,15-THETA (R07045, EC 1.14.14.1). Catalysed by cytochrome P450 family 2 subfamily J: CYP2J2.
* 19(S)-HETE <=> Arachidonate. Arachidonate + [Reduced NADPH---hemoprotein reductase] + Oxygen <=> 19(S)-HETE + [Oxidized NADPH---hemoprotein reductase] + H2O (R07046, EC 1.14.14.1, 1.14.14.80, 1.14.14.-). Catalysed by cytochrome P450 family 2 subfamily E1: CYP2E1 (144230687); cytochrome P450 family 2 subfamily J: CYP2J2; long-chain fatty acid omega-monooxygenase: CYP2U1.
* 9(10)-EpOME <=> Linoleate. Linoleate + Oxygen + NADPH + H+ <=> 9(10)-EpOME + NADP+ + H2O (R07055, EC 1.14.14.1, 1.14.14.-). Catalysed by cytochrome P450 family 1 subfamily A2: CYP1A2; cytochrome P450 family 2 subfamily E1: CYP2E1; cytochrome P450 family 2 subfamily J: CYP2J2.
* 12(13)-EpOME <=> Linoleate. Linoleate + Oxygen + NADPH + H+ <=> 12(13)-EpOME + NADP+ + H2O (R07056, EC 1.14.14.1, 1.14.14.-). Catalysed by cytochrome P450 family 1 subfamily A2: CYP1A2; cytochrome P450 family 2 subfamily E1: CYP2E1; cytochrome P450 family 2 subfamily J: CYP2J2.
* 1-(1-Alkenyl)-sn-glycero-3-phosphoethanolamine <=> O-1-Alk-1-enyl-2-acyl-sn-glycero-3-phosphoethanolamine. O-1-Alk-1-enyl-2-acyl-sn-glycero-3-phosphoethanolamine + H2O <=> 1-(1-Alkenyl)-sn-glycero-3-phosphoethanolamine + Carboxylate (R07379, EC 3.1.1.4). Catalysed by secretory phospholipase A2: PLA2G3, PLA2G1B, 144239319, PLA2G2F, 144241106, PLA2G2C, 144241314, 144241317, PLA2G12A, PLA2G12B; phospholipase B1, membrane-associated: PLB1; cytosolic phospholipase A2: PLA2G4A, PLA2G4F, PLA2G4E, PLA2G4D, PLA2G4B; calcium-independent phospholipase A2: PLA2G6.
* 1-(1-Alkenyl)-sn-glycero-3-phosphoethanolamine <=> 1-(1-Alkenyl)-sn-glycerol. 1-(1-Alkenyl)-sn-glycero-3-phosphoethanolamine + H2O <=> 1-(1-Alkenyl)-sn-glycerol + Ethanolamine phosphate (R07380, EC 3.1.4.-). Catalysed by ectonucleotide pyrophosphatase/phosphodiesterase family member 6: ENPP6 (144229885).
* 1-(1-Alkenyl)-sn-glycero-3-phosphoethanolamine <=> 1-(1-Alkenyl)-sn-glycero-3-phosphate. 1-(1-Alkenyl)-sn-glycero-3-phosphoethanolamine + H2O <=> 1-(1-Alkenyl)-sn-glycero-3-phosphate + Ethanolamine (R07388, EC 3.1.4.39). Catalysed by ectonucleotide pyrophosphatase/phosphodiesterase family member 2: ENPP2 (144243770); lysophospholipase D: GDPD1 (144216238), GDPD3 (144228560).
* 4-Fluoromuconolactone <=> 2-Maleylacetate. 4-Fluoromuconolactone + H2O <=> 2-Maleylacetate + Hydrofluoric acid (R08121, EC 3.1.1.45). Catalysed by carboxymethylenebutenolidase: CMBL.
* 9-cis-Retinal <=> 9-cis-Retinoic acid. 9-cis-Retinal + Oxygen + H2O <=> 9-cis-Retinoic acid + Hydrogen peroxide (R08384, EC 1.2.3.1). Catalysed by aldehyde oxidase: 144217882.
* 9-cis-Retinal <=> 9-cis-Retinoic acid. 9-cis-Retinal + NAD+ + H2O <=> 9-cis-Retinoic acid + NADH + H+ (R08385, EC 1.2.1.36). Catalysed by retinal dehydrogenase: ALDH1A2, ALDH1A1, ALDH1A3.
* 9-cis-Retinol <=> 9-cis-Retinal. 9-cis-Retinol + NADP+ <=> 9-cis-Retinal + NADPH + H+ (R08383, EC 1.1.1.-). Catalysed by dehydrogenase/reductase SDR family member 4: 144236742.
* 5alpha-Pregnane-3,20-dione <=> Allopregnanolone. 5alpha-Pregnane-3,20-dione + NADPH + H+ <=> Allopregnanolone + NADP+ (R08957, EC 1.1.1.213). Catalysed by aldo-keto reductase family 1 member C3: 144226934.
* 5alpha-Pregnan-20alpha-ol-3-one <=> 5alpha-Pregnane-3alpha,20alpha-diol. 5alpha-Pregnan-20alpha-ol-3-one + NADPH + H+ <=> 5alpha-Pregnane-3alpha,20alpha-diol + NADP+ (R08960, EC 1.1.1.213). Catalysed by aldo-keto reductase family 1 member C3: 144226934.
* N-Acetyl-D-galactosamine <=> N-Acetyl-alpha-D-galactosamine 1-phosphate. N-Acetyl-D-galactosamine + ATP <=> N-Acetyl-alpha-D-galactosamine 1-phosphate + ADP (R08967, EC 2.7.1.157). Catalysed by N-acetylgalactosamine kinase: GALK2 (144231854).
* Links Long-chain acyl-CoA and CoA. Long-chain acyl-CoA + H2O <=> Long-chain fatty acid + CoA (R09450, EC 3.1.2.2). Catalysed by acyl-coenzyme A thioesterase THEM4: THEM4 (144238737); acyl-coenzyme A thioesterase 7: ACOT7; acyl-coenzyme A thioesterase MBLAC2: MBLAC2 (144237328).
* Phosphatidylinositol-3,4,5-trisphosphate <=> 1-Phosphatidyl-1D-myo-inositol 3,4-bisphosphate. Phosphatidylinositol-3,4,5-trisphosphate + H2O <=> 1-Phosphatidyl-1D-myo-inositol 3,4-bisphosphate + Orthophosphate (R09827, EC 3.1.3.36, 3.1.3.86). Catalysed by inositol polyphosphate 5-phosphatase INPP5B/F: INPP5B, OCRL; phosphatidylinositol-3,4,5-trisphosphate 5-phosphatase 1: INPP5D (144226979); phosphatidylinositol-3,4,5-trisphosphate 5-phosphatase 2: INPPL1 (144230028); inositol polyphosphate 5-phosphatase INPP5E: INPP5E; synaptojanin: SYNJ2, SYNJ1.
* Leukotriene C4 <=> Leukotriene D4. Leukotriene C4 + H2O <=> Leukotriene D4 + L-Glutamate (R09875, EC 3.4.19.14). Catalysed by gamma-glutamyltranspeptidase / glutathione hydrolase / leukotriene-C4 hydrolase: GGT1, GGT5.
* 2,3-Epoxymenaquinone <=> Menaquinol. 2,3-Epoxymenaquinone + Gla protein + H2O <=> Menaquinol + Gla protein precursor + CO2 + Oxygen (R09991, EC 4.1.1.90). Catalysed by vitamin K-dependent gamma-carboxylase: GGCX.
* 2,3-Epoxymenaquinone <=> Menaquinone. 2,3-Epoxymenaquinone + Dithiothreitol <=> Menaquinone + Oxidized dithiothreitol + H2O (R09992, EC 1.17.4.4). Catalysed by vitamin-K-epoxide reductase (warfarin-sensitive): VKORC1, VKORC1L1.
* Linamarin <=> Acetone cyanohydrin. Linamarin + H2O <=> Acetone cyanohydrin + beta-D-Glucose (R10040, EC 3.2.1.21). Catalysed by beta-glucosidase: 144220294.
* N-Acetylaspartylglutamylglutamate <=> N-Acetylaspartylglutamate. N-Acetylaspartylglutamylglutamate + H2O <=> N-Acetylaspartylglutamate + L-Glutamate (R10688, EC 3.4.17.21). Catalysed by glutamate carboxypeptidase II (folate hydrolase 1): FOLH1 (144230704).
* N-Acetylaspartylglutamate <=> N-Acetyl-L-aspartate. ATP + N-Acetyl-L-aspartate + L-Glutamate <=> ADP + Orthophosphate + N-Acetylaspartylglutamate (R10678, EC 6.3.2.41, 6.3.2.42). Catalysed by N-acetylaspartylglutamate/N-acetylaspartylglutamylglutamate synthase: RIMKLA (144221511).
* N-Acetylaspartylglutamate <=> N-Acetyl-L-aspartate. N-Acetylaspartylglutamate + H2O <=> N-Acetyl-L-aspartate + L-Glutamate (R10687, EC 3.4.17.21). Catalysed by glutamate carboxypeptidase II (folate hydrolase 1): FOLH1.
* N-Acetylaspartylglutamylglutamate <=> N-Acetylaspartylglutamate. ATP + N-Acetylaspartylglutamate + L-Glutamate <=> ADP + Orthophosphate + N-Acetylaspartylglutamylglutamate (R10693, EC 6.3.2.42). Catalysed by N-acetylaspartylglutamate/N-acetylaspartylglutamylglutamate synthase: RIMKLA.
* Very-long-chain (3R)-3-hydroxyacyl-CoA <=> Very-long-chain 3-oxoacyl-CoA. Very-long-chain (3R)-3-hydroxyacyl-CoA + NADP+ <=> Very-long-chain 3-oxoacyl-CoA + NADPH + H+ (R10826, EC 1.1.1.330). Catalysed by 17beta-estradiol 17-dehydrogenase / very-long-chain 3-oxoacyl-CoA reductase: HSD17B12.
* Very-long-chain (3R)-3-hydroxyacyl-CoA <=> Very-long-chain trans-2,3-dehydroacyl-CoA. Very-long-chain (3R)-3-hydroxyacyl-CoA <=> Very-long-chain trans-2,3-dehydroacyl-CoA + H2O (R10827, EC 4.2.1.134). Catalysed by very-long-chain (3R)-3-hydroxyacyl-CoA dehydratase: HACD3 (144217425), HACD2 (144234337), HACD1 (144238594), HACD4 (144240359).
* 1-Phosphatidyl-1D-myo-inositol 3,5-bisphosphate <=> 1-Phosphatidyl-1D-myo-inositol 5-phosphate. 1-Phosphatidyl-1D-myo-inositol 3,5-bisphosphate + H2O <=> 1-Phosphatidyl-1D-myo-inositol 5-phosphate + Orthophosphate (R10928, EC 3.1.3.95). Catalysed by myotubularin: MTM1; myotubularin-related protein 1/2: MTMR1 (144237546), MTMR2 (144244591); myotubularin-related protein 3/4: MTMR4 (144216233), MTMR3 (144229538); myotubularin-related protein 14: MTMR14 (144221118).
* 1-Phosphatidyl-1D-myo-inositol 5-phosphate <=> 1-Phosphatidyl-D-myo-inositol 4,5-bisphosphate. ATP + 1-Phosphatidyl-1D-myo-inositol 5-phosphate <=> ADP + 1-Phosphatidyl-D-myo-inositol 4,5-bisphosphate (R05803, EC 2.7.1.149). Catalysed by 1-phosphatidylinositol-5-phosphate 4-kinase: PIP4K2C (144226217), PIP4K2A (144238647), PIP4K2B (144244013).
* (S)-2-Aminobutanoate <=> 2-Oxobutanoate. (S)-2-Aminobutanoate + 2-Oxoglutarate <=> 2-Oxobutanoate + L-Glutamate (R10991, EC 2.6.1.42). Catalysed by branched-chain amino acid aminotransferase: BCAT2, BCAT1.
* (S)-2-Aminobutanoate <=> 2-Oxobutanoate. L-Alanine + 2-Oxobutanoate <=> Pyruvate + (S)-2-Aminobutanoate (R10992, EC 2.6.1.44). Catalysed by alanine-glyoxylate transaminase / (R)-3-amino-2-methylpropionate-pyruvate transaminase: AGXT2.
* (S)-2-Aminobutanoate <=> gamma-L-Glutamyl-L-2-aminobutyrate. ATP + L-Glutamate + (S)-2-Aminobutanoate <=> ADP + Orthophosphate + gamma-L-Glutamyl-L-2-aminobutyrate (R10993, EC 6.3.2.2). Catalysed by glutamate---cysteine ligase catalytic subunit: GCLC; glutamate---cysteine ligase regulatory subunit: GCLM.
* gamma-L-Glutamyl-L-2-aminobutyrate <=> Ophthalmate. ATP + gamma-L-Glutamyl-L-2-aminobutyrate + Glycine <=> ADP + Orthophosphate + Ophthalmate (R10994, EC 6.3.2.3). Catalysed by glutathione synthase: GSS.
* Isomaltose <=> D-Glucose. Isomaltose + H2O <=> alpha-D-Glucose + D-Glucose (R01718, EC 3.2.1.10). Catalysed by sucrase-isomaltase: SI.
* 1-Phosphatidyl-1D-myo-inositol 3,5-bisphosphate <=> 1-Phosphatidyl-1D-myo-inositol 3-phosphate. 1-Phosphatidyl-1D-myo-inositol 3,5-bisphosphate + H2O <=> 1-Phosphatidyl-1D-myo-inositol 3-phosphate + Orthophosphate (R12124, EC 3.1.3.-). Catalysed by phosphatidylinositol 3,5-bisphosphate 5-phosphatase: FIG4 (144244613).
* Polyprenol <=> Dolichol. Dolichol + NADP+ <=> Polyprenol + NADPH + H+ (R12299, EC 1.3.1.94). Catalysed by 3-oxo-5-alpha-steroid 4-dehydrogenase 3 / polyprenol reductase: SRD5A3.
* Dolichol <=> Dolichyl phosphate. CTP + Dolichol <=> CDP + Dolichyl phosphate (R01018, EC 2.7.1.108). Catalysed by dolichol kinase: DOLK (144234953).
* Dolichal <=> ditrans,polycis-Polyprenal. Dolichal + NADP+ <=> ditrans,polycis-Polyprenal + NADPH + H+ (R13444, EC 1.3.1.94). Catalysed by 3-oxo-5-alpha-steroid 4-dehydrogenase 3 / polyprenol reductase: SRD5A3.
* C22972 <=> C22966 + Hexadecanoic acid. C22972 + H2O <=> C22966 + Hexadecanoic acid (R12687, EC 3.-.-.-). Catalysed by GPI inositol-deacylase: PGAP1.
* C22966 <=> C22967. C22966 + H2O <=> C22967 + Unsaturated fatty acid (R13395, EC 3.1.1.-). Catalysed by post-GPI attachment to proteins factor 3: PGAP3.
* Daidzin <=> Daidzein. Daidzin + H2O <=> Daidzein + beta-D-Glucose (R13051, EC 3.2.1.21). Catalysed by beta-glucosidase: 144220294.
* Sialyl-3-paragloboside <=> IV4GalNAcb-SPG ganglioside. Sialyl-3-paragloboside + UDP-N-acetyl-D-galactosamine <=> IV4GalNAcb-SPG ganglioside + UDP (R13169, EC 2.4.1.165). Catalysed by beta-1,4-N-acetylgalactosaminyltransferase 2: B4GALNT2 (144242105).
* Globo-H <=> Globo-A. Globo-H + UDP-N-acetyl-D-galactosamine <=> Globo-A + UDP (R13171, EC 2.4.1.40). Catalysed by histo-blood group ABO system transferase: 144226827.
* Globo-H <=> Globo-B. Globo-H + UDP-D-galactose <=> Globo-B + UDP (R13172, EC 2.4.1.37). Catalysed by histo-blood group ABO system transferase: 144226827.
* (GlcN)1 (Man)3 (EtN)2 (P)2 (protein)1 (Ino-P)1 <=> (GalNAc)1 (GlcN)1 (Man)3 (EtN)2 (P)2 (protein)1 (Ino-P)1. UDP-N-acetyl-D-galactosamine + G13046 <=> UDP + G13350 (R13390). Catalysed by post-GPI attachment to proteins factor 4: PGAP4 (144221731).
* (GalNAc)1 (GlcN)1 (Man)3 (EtN)2 (P)2 (protein)1 (Ino-P)1 <=> (Gal)1 (GalNAc)1 (GlcN)1 (Man)3 (EtN)2 (P)2 (protein)1 (Ino-P)1. UDP-D-galactose + G13350 <=> UDP + G13351 (R13391, EC 2.4.1.62). Catalysed by ganglioside galactosyltransferase: B3GALT4.
* Acyl-[acyl-carrier protein] + Malonyl-[acyl-carrier protein] <=> 3-Oxoacyl-[acyl-carrier protein] + CO2 + Acyl-carrier protein (R02768, EC 2.3.1.179). Catalysed by 3-oxoacyl-[acyl-carrier-protein] synthase II: OXSM.

## Other genes on the map
* CYC1 (144226644): ubiquinol-cytochrome c reductase cytochrome c1 subunit [K00413]
* UQCRC1 (144242264): ubiquinol-cytochrome c reductase core subunit 1 [K00414]
* UQCRC2 (144228620): ubiquinol-cytochrome c reductase core subunit 2 [K00415]
* UQCRH (144221587): ubiquinol-cytochrome c reductase subunit 6 [K00416]
* UQCRQ (144235183): ubiquinol-cytochrome c reductase subunit 8 [K00418]
* UQCR10 (144229542): ubiquinol-cytochrome c reductase subunit 9 [K00419]
* UQCR11 (144228761): ubiquinol-cytochrome c reductase subunit 10 [K00420]
* SCD (144218500): stearoyl-CoA desaturase (Delta-9 desaturase) [K00507; EC 1.14.19.1]
* SCD5 (144240458): stearoyl-CoA desaturase (Delta-9 desaturase) [K00507; EC 1.14.19.1]
* ST6GAL2 (144219343): beta-galactoside alpha-2,6-sialyltransferase (sialyltransferase 2) [K00779; EC 2.4.3.1]
* ATP4A (144239595): H+/K+-exchanging ATPase subunit alpha [K01542; EC 7.2.2.19]
* ATP4B (144223299): H+/K+-exchanging ATPase subunit beta [K01543; EC 7.2.2.19]
* ATP12A (144240405): non-gastric H+/K+-exchanging ATPase [K01544; EC 7.2.2.19]
* GLCE (144216987): heparosan-N-sulfate-glucuronate 5-epimerase [K01793; EC 5.1.3.17]
* ATP5PB (144244840): F-type H+-transporting ATPase subunit b [K02127]
* ATP5MC3 (144220802): F-type H+-transporting ATPase subunit c [K02128]
* ATP5MC2 (144222814): F-type H+-transporting ATPase subunit c [K02128]
* ATP5MC1 (144242044): F-type H+-transporting ATPase subunit c [K02128]
* ATP5ME (144220241): F-type H+-transporting ATPase subunit e [K02129]
* ATP5MF (144227144): F-type H+-transporting ATPase subunit f [K02130]
* ATP5F1A (144242676): F-type H+-transporting ATPase subunit alpha [K02132]
* ATP5F1B (144226193): F-type H+-transporting ATPase subunit beta [K02133; EC 7.1.2.2]
* ATP5F1D (144228709): F-type H+-transporting ATPase subunit delta [K02134]
* ATP5F1E (144243280): F-type H+-transporting ATPase subunit epsilon [K02135]
* ATP5F1C (144227005): F-type H+-transporting ATPase subunit gamma [K02136]
* ATP5PO (144232634): F-type H+-transporting ATPase subunit O [K02137]
* 144240139: F-type H+-transporting ATPase subunit O [K02137]
* ATP5PD (144223480): F-type H+-transporting ATPase subunit d [K02138]
* ATP5MG (144242354): F-type H+-transporting ATPase subunit g [K02140]
* ATP6V1H (144232244): V-type H+-transporting ATPase subunit H [K02144]
* ATP6V1A (144238074): V-type H+-transporting ATPase subunit A [K02145; EC 7.1.2.2]
* ATP6V0D1 (144224546): V-type H+-transporting ATPase subunit d [K02146]
* ATP6V0D2 (144237589): V-type H+-transporting ATPase subunit d [K02146]
* ATP6V1B1 (144233337): V-type H+-transporting ATPase subunit B [K02147]
* ATP6V1B2 (144239067): V-type H+-transporting ATPase subunit B [K02147]
* ATP6V1C1 (144218352): V-type H+-transporting ATPase subunit C [K02148]
* ATP6V1C2 (144220741): V-type H+-transporting ATPase subunit C [K02148]
* ATP6V1D (144234028): V-type H+-transporting ATPase subunit D [K02149]
* ATP6V1E2 (144219320): V-type H+-transporting ATPase subunit E [K02150]
* ATP6V1E1 (144227559): V-type H+-transporting ATPase subunit E [K02150]
* ATP6V1F (144237069): V-type H+-transporting ATPase subunit F [K02151]
* ATP6V1G2 (144228963): V-type H+-transporting ATPase subunit G [K02152]
* ATP6V1G1 (144236268): V-type H+-transporting ATPase subunit G [K02152]
* ATP6V1G3 (144240735): V-type H+-transporting ATPase subunit G [K02152]
* ATP6V0E1 (144225986): V-type H+-transporting ATPase subunit e [K02153]
* ATP6V0E2 (144243014): V-type H+-transporting ATPase subunit e [K02153]
* ATP6V0A2 (144218149): V-type H+-transporting ATPase subunit a [K02154]
* TCIRG1 (144233568): V-type H+-transporting ATPase subunit a [K02154]
* ATP6V0A1 (144243955): V-type H+-transporting ATPase subunit a [K02154]
* ATP6V0A4 (144245749): V-type H+-transporting ATPase subunit a [K02154]
* ATP6V0C (144230338): V-type H+-transporting ATPase 16kDa proteolipid subunit [K02155]
* 144225243: cytochrome c oxidase subunit 1 [K02256; EC 7.1.1.9]
* COX11 (144230584): cytochrome c oxidase assembly protein subunit 11 [K02258]
* COX17 (144241956): cytochrome c oxidase assembly protein subunit 17 [K02260]
* COX4I1 (144223379): cytochrome c oxidase subunit 4 [K02263]
* COX4I2 (144235803): cytochrome c oxidase subunit 4 [K02263]
* COX5A (144216273): cytochrome c oxidase subunit 5a [K02264]
* COX5B (144219267): cytochrome c oxidase subunit 5b [K02265]
* COX6A1 (144233182): cytochrome c oxidase subunit 6a [K02266]
* COX6A2 (144242913): cytochrome c oxidase subunit 6a [K02266]
* COX6B2 (144225657): cytochrome c oxidase subunit 6b [K02267]
* COX6B1 (144239678): cytochrome c oxidase subunit 6b [K02267]
* COX6C (144218313): cytochrome c oxidase subunit 6c [K02268]
* COX7A2 (144236621): cytochrome c oxidase subunit 7a [K02270]
* COX7A2L (144239395): cytochrome c oxidase subunit 7a [K02270]
* COX7A1 (144239680): cytochrome c oxidase subunit 7a [K02270]
* COX7B2 (144226341): cytochrome c oxidase subunit 7b [K02271]
* COX7B (144238885): cytochrome c oxidase subunit 7b [K02271]
* COX7C (144237323): cytochrome c oxidase subunit 7c [K02272]
* COX8A (144227915): cytochrome c oxidase subunit 8 [K02273]
* FUOM (144230683): L-fucose mutarotase [K02431; EC 5.1.3.29]
* NDST2 (144243503): heparan sulfate N-deacetylase/N-sulfotransferase NDST2 [K02577; EC 3.5.1.-, 2.8.2.8]
* 144232035: heparan sulfate N-deacetylase/N-sulfotransferase NDST3 [K02578; EC 3.5.1.-, 2.8.2.8]
* SLC33A1 (144219981): MFS transporter, PAT family, solute carrier family 33 (acetyl-CoA transportor), member 1 [K03372; EC 2.3.1.-]
* ATP6V0B (144221544): V-type H+-transporting ATPase 21kDa proteolipid subunit [K03661]
* NDUFS4 (144222017): NADH dehydrogenase (ubiquinone) Fe-S protein 4 [K03937]
* NDUFS5 (144222631): NADH dehydrogenase (ubiquinone) Fe-S protein 5 [K03938]
* NDUFS6 (144219413): NADH dehydrogenase (ubiquinone) Fe-S protein 6 [K03939]
* NDUFA2 (144235261): NADH dehydrogenase (ubiquinone) 1 alpha subcomplex subunit 2 [K03946]
* NDUFA3 (144225797): NADH dehydrogenase (ubiquinone) 1 alpha subcomplex subunit 3 [K03947]
* NDUFA5 (144239243): NADH dehydrogenase (ubiquinone) 1 alpha subcomplex subunit 5 [K03949]
* NDUFA8 (144236130): NADH dehydrogenase (ubiquinone) 1 alpha subcomplex subunit 8 [K03952]
* NDUFA9 (144227515): NADH dehydrogenase (ubiquinone) 1 alpha subcomplex subunit 9 [K03953]
* NDUFA10 (144226076): NADH dehydrogenase (ubiquinone) 1 alpha subcomplex subunit 10 [K03954]
* NDUFAB1 (144228601): NADH dehydrogenase (ubiquinone) 1 alpha/beta subcomplex 1, acyl-carrier protein [K03955]
* NDUFB2 (144245723): NADH dehydrogenase (ubiquinone) 1 beta subcomplex subunit 2 [K03958]
* NDUFB3 (144217893): NADH dehydrogenase (ubiquinone) 1 beta subcomplex subunit 3 [K03959]
* NDUFB5 (144236917): NADH dehydrogenase (ubiquinone) 1 beta subcomplex subunit 5 [K03961]
* NDUFB8 (144218447): NADH dehydrogenase (ubiquinone) 1 beta subcomplex subunit 8 [K03964]
* NDUFB9 (144231754): NADH dehydrogenase (ubiquinone) 1 beta subcomplex subunit 9 [K03965]
* NDUFB10 (144230357): NADH dehydrogenase (ubiquinone) 1 beta subcomplex subunit 10 [K03966]
* NDUFC1 (144224863): NADH dehydrogenase (ubiquinone) 1 subunit C1 [K03967]
* NDUFC2 (144234273): NADH dehydrogenase (ubiquinone) 1 subunit C2 [K03968]
* GPAA1 (144226666): GPI-anchor transamidase subunit GAA1 [K05289]
* PIGK (144237384): GPI-anchor transamidase subunit K [K05290]
* PIGS (144219667): GPI-anchor transamidase subunit S [K05291]
* PIGT (144232447): GPI-anchor transamidase subunit T [K05292]
* PIGU (144235721): GPI-anchor transamidase subunit U [K05293]
